Citrate cycle (TCA cycle) in Rhizobium leguminosarum bv. trifolii (strain WSM2304)
Subsystem of Path2Models BMID000000140378, a genome-scale metabolic model of Rhizobium leguminosarum bv. trifolii (strain WSM2304). It holds 26 reactions and 50 genes.
The model assigns no subsystems; reactions are grouped by the KEGG pathway of their KEGG reaction, so a group may be only a fragment of its pathway. Arrows are two-way because the pipeline did not curate directions.

reaction | equation | compartment | EC | gene rule | PMID
oxalosuccinate carboxy-lyase (2-oxoglutarate-forming) | H(+) + oxalatosuccinate(3-) <-> CO(2) + 2-oxoglutarate | intracellular | 1.1.1.41, 1.1.1.42, 4.1.1.- | Rleg2_1953 or MetaCyc_GJB3_1984_MONOMER | -
R00621 | 2 H(+) + 2-oxoglutarate + Thiamine diphosphate <-> CO(2) + 3-Carboxy-1-hydroxypropyl-ThPP | intracellular | 1.2.4.2 | Rleg2_3681 or Rleg2_1608 or Rleg2_3674 or Rleg2_3679 or Rleg2_4388 | -
R03316 | [Dihydrolipoyllysine-residue succinyltransferase] S-succinyldihydrolipoyllysine + Thiamine diphosphate <-> 3-Carboxy-1-hydroxypropyl-ThPP + Enzyme N6-(lipoyl)lysine | intracellular | 1.2.4.2 | Rleg2_3681 or Rleg2_1608 or Rleg2_3674 or Rleg2_3679 or Rleg2_4388 | -
R03270 | H(+) + [Dihydrolipoyllysine-residue acetyltransferase] S-acetyldihydrolipoyllysine + Thiamine diphosphate <-> 2-Hydroxyethyl-ThPP + Enzyme N6-(lipoyl)lysine | intracellular | 1.2.4.1 | Rleg2_1603 or Rleg2_1604 or Rleg2_1605 or Rleg2_1608 or Rleg2_3674 or Rleg2_4388 | -
pyruvate:thiamin diphosphate acetaldehydetransferase (decarboxylating) | H(+) + H(+) + pyruvate + Thiamine diphosphate <-> CO(2) + 2-Hydroxyethyl-ThPP | intracellular | 1.2.4.1, 2.2.1.6, 4.1.1.1 | Rleg2_1603 or Rleg2_1604 or Rleg2_2531 or Rleg2_2532 or Rleg2_2625 or Rleg2_5385 or Rleg2_1605 or Rleg2_1608 or Rleg2_3674 or Rleg2_4388 or MetaCyc_GJB3_1630_MONOMER or MetaCyc_GJB3_1631_MONOMER | -
ATP:oxaloacetate carboxy-lyase (transphosphorylating;phosphoenolpyruvate-forming) | CO(2) + ADP + phosphoenolpyruvate <-> ATP + oxaloacetate | intracellular | 4.1.1.49 | Rleg2_3970 or MetaCyc_GJB3_4026_MONOMER | -
acetyl-CoA:oxaloacetate C-acetyltransferase (thioester-hydrolysing) | H2O + acetyl-CoA(4-) + oxaloacetate <-> H(+) + CoA + citrate | intracellular | 2.3.3.1, 2.3.3.3, 4.1.3.7 | Rleg2_1596 or Rleg2_1829 or Rleg2_1830 or Rleg2_6289 or Rleg2_3895 or Rleg2_4374 or Rleg2_6108 or Rleg2_6121 or MetaCyc_GJB3_6356_MONOMER or MetaCyc_GJB3_1859_MONOMER or MetaCyc_GJB3_1623_MONOMER or MetaCyc_GJB3_1860_MONOMER | -
citrate hydro-lyase (cis-aconitate-forming) | H2O + cis-aconitate(3-) <-> citrate | intracellular | 4.2.1.3, 4.2.1.4 | Rleg2_3738 or MetaCyc_GJB3_3792_MONOMER | -
acetyl-CoA:oxaloacetate C-acetyltransferase [(pro-S)-carboxymethyl-forming, ADP-phosphorylating] | CoA + citrate + ATP <-> acetyl-CoA(4-) + oxaloacetate + ADP + phosphate | intracellular | 2.3.3.8, 4.1.3.6 | Rleg2_1596 or Rleg2_1829 or Rleg2_1830 or Rleg2_6289 or Rleg2_3895 or Rleg2_4374 or Rleg2_6108 or Rleg2_6121 | -
acetyl-CoA:enzyme N6-(dihydrolipoyl)lysine S-acetyltransferase | dihydrolipoylprotein + acetyl-CoA(4-) <-> CoA + [Dihydrolipoyllysine-residue acetyltransferase] S-acetyldihydrolipoyllysine | intracellular | 2.3.1.12 | Rleg2_1605 or Rleg2_1603 or Rleg2_1604 or Rleg2_1608 or Rleg2_3674 or Rleg2_4388 | -
pyruvate:ferredoxin 2-oxidoreductase (CoA-acetylating) | H(+) + CO(2) + reduced ferredoxin + acetyl-CoA(4-) <-> CoA + oxidized ferredoxin + pyruvate | intracellular | 1.2.7.-, 1.2.7.1 | Rleg2_1603 or Rleg2_1604 or Rleg2_1605 or Rleg2_1608 or Rleg2_3674 or Rleg2_4388 | -
2-oxoglutarate:ferredoxin oxidoreductase (decarboxylating) | 2 H(+) + CO(2) + 2 reduced ferredoxin + succinyl-CoA(5-) <-> CoA + 2 oxidized ferredoxin + 2-oxoglutarate | intracellular | 1.2.7.3 | Rleg2_1608 or Rleg2_3674 or Rleg2_3679 or Rleg2_3681 or Rleg2_4388 | -
Isocitrate:NAD+ oxidoreductase (decarboxylating) | NAD(+) + isocitrate(3-) <-> NADH(2-) + CO(2) + 2-oxoglutarate | intracellular | 1.1.1.286, 1.1.1.41 | Rleg2_1953 | -
GTP:oxaloacetate carboxy-lyase (adding GTP;phosphoenolpyruvate-forming) | H(+) + oxaloacetate + GTP <-> CO(2) + GDP(2-) + phosphoenolpyruvate | intracellular | 4.1.1.32 | Rleg2_3970 | -
ITP:oxaloacetate carboxy-lyase (adding ITP; phosphoenolpyruvate-forming) | H(+) + CO(2) + phosphoenolpyruvate + IDP <-> ITP(3-) + oxaloacetate | intracellular | 4.1.1.32, 4.1.1.49 | Rleg2_3970 | -
Succinate:CoA ligase (IDP-forming) | H(+) + phosphate + IDP + succinyl-CoA(5-) <-> CoA + succinate(2-) + ITP(3-) | intracellular | 6.2.1.4 | Rleg2_3682 or Rleg2_3684 | -
Succinate:CoA ligase (ADP-forming) | ADP + phosphate + succinyl-CoA(5-) <-> CoA + succinate(2-) + ATP | intracellular | 6.2.1.4, 6.2.1.5 | Rleg2_3682 or Rleg2_3684 | -
Succinate:CoA ligase (GDP-forming) | H(+) + CoA + succinate(2-) + GTP <-> GDP(2-) + phosphate + succinyl-CoA(5-) | intracellular | 6.2.1.4 | Rleg2_3682 or Rleg2_3684 | -
succinyl-CoA:enzyme N6-(dihydrolipoyl)lysine S-succinyltransferase | dihydrolipoylprotein + succinyl-CoA(5-) <-> CoA + [Dihydrolipoyllysine-residue succinyltransferase] S-succinyldihydrolipoyllysine | intracellular | 2.3.1.61 | Rleg2_3679 or Rleg2_1608 or Rleg2_3674 or Rleg2_3681 or Rleg2_4388 | -
Succinate:ubiquinone oxidoreductase | succinate(2-) + Ubiquinone <-> Ubiquinol + fumarate(2-) | intracellular | 1.3.5.1 | Rleg2_3688 or Rleg2_3690 or Rleg2_3691 or Rleg2_3692 | -
(S)-malate hydro-lyase (fumarate-forming) | H2O + fumarate(2-) <-> (S)-malate | intracellular | 4.2.1.2 | Rleg2_2016 or Rleg2_2018 or Rleg2_6119 or MetaCyc_GJB3_2047_MONOMER | -
(S)-malate:NAD+ oxidoreductase | H(+) + NADH(2-) + oxaloacetate <-> NAD(+) + (S)-malate | intracellular | 1.1.1.299, 1.1.1.37, 1.1.1.38 | Rleg2_3685 or MetaCyc_GJB3_439_MONOMER | -
enzyme N6-(dihydrolipoyl)lysine:NAD+ oxidoreductase | H(+) + NADH(2-) + Enzyme N6-(lipoyl)lysine <-> dihydrolipoylprotein + NAD(+) | intracellular | 1.8.1.4 | Rleg2_1608 or Rleg2_3674 or Rleg2_4388 or Rleg2_3679 or Rleg2_3681 or Rleg2_4385 or Rleg2_4386 or Rleg2_4387 or Rleg2_1603 or Rleg2_1604 or Rleg2_1605 | -
Pyruvate:carbon-dioxide ligase (ADP-forming) | pyruvate + ATP + bicarbonate <-> H(+) + oxaloacetate + ADP + phosphate | intracellular | 6.4.1.1 | Rleg2_3839 or MetaCyc_GJB3_6185_MONOMER or MetaCyc_GJB3_3894_MONOMER | -
Isocitrate:NADP+ oxidoreductase | H(+) + oxalatosuccinate(3-) + NADPH <-> NADP(+) + isocitrate(3-) | intracellular | 1.1.1.42 | Rleg2_1953 | -
isocitrate hydro-lyase (cis-aconitate-forming) | H2O + cis-aconitate(3-) <-> isocitrate(3-) | intracellular | 4.2.1.3 | Rleg2_3738 | -

Genes: Rleg2_1603, Rleg2_1604, Rleg2_2531, Rleg2_2532, Rleg2_2625, Rleg2_5385, Rleg2_1605, Rleg2_1608, Rleg2_3674, Rleg2_4388, MetaCyc_GJB3_1630_MONOMER, MetaCyc_GJB3_1631_MONOMER, Rleg2_3679, Rleg2_3681, Rleg2_4385, Rleg2_4386, Rleg2_4387, Rleg2_3970, MetaCyc_GJB3_4026_MONOMER, Rleg2_3682, Rleg2_3684, Rleg2_1953, MetaCyc_GJB3_1984_MONOMER, Rleg2_2016, Rleg2_2018, Rleg2_6119, MetaCyc_GJB3_2047_MONOMER, Rleg2_3738, MetaCyc_GJB3_3792_MONOMER, Rleg2_1596, Rleg2_1829, Rleg2_1830, Rleg2_6289, Rleg2_3895, Rleg2_4374, Rleg2_6108, Rleg2_6121, MetaCyc_GJB3_6356_MONOMER, MetaCyc_GJB3_1859_MONOMER, MetaCyc_GJB3_1623_MONOMER, MetaCyc_GJB3_1860_MONOMER, Rleg2_3685, MetaCyc_GJB3_439_MONOMER, Rleg2_3839, MetaCyc_GJB3_6185_MONOMER, MetaCyc_GJB3_3894_MONOMER, Rleg2_3688, Rleg2_3690, Rleg2_3691, Rleg2_3692